Burkholderia cepacia R1808 (ModelSEED/ProjectNotebooks): Inositol phosphate metabolism
Organism: Burkholderia cepacia
5 reactions and 4 genes.
The model file names no subsystems; reactions are grouped by the subsystem or pathway that their identifiers have in BiGG, VMH, KEGG or MetaCyc, so a group may be only a fragment of its pathway.

- Inositol 1-phosphate + H2O => L-Inositol + H+ + Phosphate in the cytosol. myo-Inositol 1-phosphate phosphahydrolase (EC 3.1.3.25), encoded by peg_2820.
- H2O + Inositol 4-phosphate => L-Inositol + H+ + Phosphate in the cytosol. myo-Inositol 4-phosphate phosphahydrolase (EC 3.1.3.25), encoded by peg_2820.
- 2-Inosose => H2O + DKDI in the cytosol. 2,4,6/3,5-Pentahydroxycyclohexanone hydro-lyase (EC 4.2.1.44), encoded by peg_4174.
- H2O + DKDI => H+ + 5-Deoxy glucuronic acid in the cytosol. rxn12147 (EC 3.7.1.-, 3.7.1.22), encoded by peg_4172.
- 5-Deoxy glucuronic acid <=> DKH in the cytosol. rxn12146 (EC 5.3.1.-), encoded by peg_4175.